Carbon fixation pathways in prokaryotes in Desulfovibrio magneticus (strain ATCC 700980 / DSM 13731 / RS-1)
Subsystem of Path2Models BMID000000141608, a genome-scale metabolic model of Desulfovibrio magneticus (strain ATCC 700980 / DSM 13731 / RS-1). It holds 26 reactions and 79 genes.
The model assigns no subsystems; reactions are grouped by the KEGG pathway of their KEGG reaction, so a group may be only a fragment of its pathway. Arrows are two-way because the pipeline did not curate directions.

1. Succinate:CoA ligase (ADP-forming), EC 6.2.1.4, 6.2.1.5
   ADP + phosphate + succinyl-CoA(5-) <-> CoA + succinate(2-) + ATP  (intracellular)
   Genes: DMR_18800

2. Succinate:(acceptor) oxidoreductase, EC 1.3.5.1, 1.3.99.1
   H(+) + succinate(2-) + FAD <-> H(+) + FADH2 + fumarate(2-)  (intracellular)
   Genes: DMR_05760 or DMR_05770 or DMR_05780 or DMR_34270 or DMR_34280 or DMR_34290

3. (S)-malate hydro-lyase (fumarate-forming), EC 4.2.1.2
   H2O + fumarate(2-) <-> (S)-malate  (intracellular)
   Genes: DMR_05730 or DMR_05740 or DMR_17240 or DMR_34300 or DMR_34310 or MetaCyc_GHJL_579_MONOMER or MetaCyc_GHJL_1742_MONOMER or MetaCyc_GHJL_3475_MONOMER

4. succinyl-CoA:malate CoA-transferase, EC 2.8.3.-
   succinyl-CoA(5-) + (S)-malate <-> (S)-malyl-CoA + succinate(2-)  (intracellular)
   Genes: DMR_18800

5. (3S)-3-carboxy-3-hydroxypropanoyl-CoA glyoxylate-lyase (acetyl-CoA-forming), EC 4.1.3.24
   acetyl-CoA(4-) + glyoxylate <-> (S)-malyl-CoA  (intracellular)

6. (S)-malate:NAD+ oxidoreductase, EC 1.1.1.299, 1.1.1.37, 1.1.1.38
   H(+) + NADH(2-) + oxaloacetate <-> NAD(+) + (S)-malate  (intracellular)

7. 5-methyltetrahydrofolate:NAD+ oxidoreductase, EC 1.5.1.20
   H(+) + NADH(2-) + (6R)-5,10-methylenetetrahydrofolate <-> 5-methyltetrahydrofolate(2-) + NAD(+)  (intracellular)
   Genes: DMR_16040 or MetaCyc_GHJL_1618_MONOMER

8. isocitrate hydro-lyase (cis-aconitate-forming), EC 4.2.1.3
   H2O + cis-aconitate(3-) <-> isocitrate(3-)  (intracellular)
   Genes: DMR_39020

9. Isocitrate:NADP+ oxidoreductase (decarboxylating), EC 1.1.1.42
   CO(2) + 2-oxoglutarate + NADPH <-> NADP(+) + isocitrate(3-)  (intracellular)
   Genes: DMR_28220

10. 5,10-methylenetetrahydrofolate:NADP+ oxidoreductase, EC 1.5.1.5
   (6R)-5,10-methylenetetrahydrofolate + NADP(+) <-> (6R)-5,10-methenyltetrahydrofolate + NADPH  (intracellular)
   Genes: DMR_11650 or MetaCyc_GHJL_1176_MONOMER

11. 5,10-Methenyltetrahydrofolate 5-hydrolase (decyclizing), EC 3.5.4.9, 6.3.4.3
   H2O + (6R)-5,10-methenyltetrahydrofolate <-> H(+) + 10-formyltetrahydrofolate(2-)  (intracellular)
   Genes: DMR_11650 or MetaCyc_GHJL_1176_MONOMER

12. Formate:tetrahydrofolate ligase (ADP-forming), EC 3.5.4.9, 6.3.4.3
   ATP + formate + (6S)-5,6,7,8-tetrahydrofolate <-> 10-formyltetrahydrofolate(2-) + ADP + phosphate  (intracellular)
   Genes: DMR_03270 or DMR_37500 or DMR_44060 or DMR_45000 or MetaCyc_GHJL_1176_MONOMER

13. formate:NADP+ oxidoreductase, EC 1.2.1.2, 1.2.1.43
   formate + NADP(+) <-> CO(2) + NADPH  (intracellular)
   Genes: DMR_15740 or DMR_15750 or DMR_15760 or DMR_24440 or DMR_24450 or DMR_24460 or DMR_37450 or DMR_37460 or DMR_43540 or MetaCyc_GHJL_1587_MONOMER or MetaCyc_GHJL_1588_MONOMER or MetaCyc_GHJL_1589_MONOMER or MetaCyc_GHJL_2471_MONOMER or MetaCyc_GHJL_2472_MONOMER or MetaCyc_GHJL_2473_MONOMER or MetaCyc_GHJL_3793_MONOMER or MetaCyc_GHJL_3794_MONOMER or MetaCyc_GHJL_4409_MONOMER or MetaCyc_GHJL_4410_MONOMER

14. 2-oxoglutarate:ferredoxin oxidoreductase (decarboxylating), EC 1.2.7.3
   2 H(+) + CO(2) + 2 reduced ferredoxin + succinyl-CoA(5-) <-> CoA + 2 oxidized ferredoxin + 2-oxoglutarate  (intracellular)
   Genes: DMR_07360 or DMR_07370 or DMR_07380 or DMR_07390 or DMR_18760 or DMR_18770 or DMR_18780 or DMR_31800

15. carbon-monoxide,water:ferredoxin oxidoreductase, EC 1.2.7.4
   CO(2) + reduced ferredoxin <-> oxidized ferredoxin + H2O + carbon monoxide(1+)  (intracellular)
   Genes: DMR_19370 or DMR_25780

16. pyruvate:ferredoxin 2-oxidoreductase (CoA-acetylating), EC 1.2.7.-, 1.2.7.1
   H(+) + CO(2) + reduced ferredoxin + acetyl-CoA(4-) <-> CoA + oxidized ferredoxin + pyruvate  (intracellular)
   Genes: DMR_14270 or DMR_31800 or DMR_p1_00300 or DMR_p1_00310 or DMR_20070

17. Pyruvate:carbon-dioxide ligase (ADP-forming), EC 6.4.1.1
   pyruvate + ATP + bicarbonate <-> H(+) + oxaloacetate + ADP + phosphate  (intracellular)
   Genes: DMR_28100 or MetaCyc_GHJL_2839_MONOMER

18. acetyl-CoA:oxaloacetate C-acetyltransferase [(pro-S)-carboxymethyl-forming, ADP-phosphorylating], EC 2.3.3.8, 4.1.3.6
   CoA + citrate + ATP <-> acetyl-CoA(4-) + oxaloacetate + ADP + phosphate  (intracellular)
   Genes: DMR_15780

19. Acetate:CoA ligase (AMP-forming), EC 6.2.1.1
   diphosphate(3-) + AMP + acetyl-CoA(4-) <-> CoA + acetate + ATP  (intracellular)
   Genes: DMR_06660 or DMR_17770 or DMR_19670 or MetaCyc_GHJL_673_MONOMER or MetaCyc_GHJL_1795_MONOMER or MetaCyc_GHJL_1989_MONOMER

20. ATP:acetate phosphotransferase, EC 2.7.2.1, 2.7.2.15
   acetyl phosphate(2-) + ADP <-> acetate + ATP  (intracellular)
   Genes: MetaCyc_GHJL_3802_MONOMER

21. Acetyl-CoA:carbon-dioxide ligase (ADP-forming), EC 6.4.1.2
   H(+) + malonyl-CoA(5-) + ADP + phosphate <-> acetyl-CoA(4-) + ATP + bicarbonate  (intracellular)
   Genes: DMR_12710

22. acetyl-CoA:phosphate acetyltransferase, EC 2.3.1.8
   CoA + acetyl phosphate(2-) <-> acetyl-CoA(4-) + phosphate  (intracellular)

23. phosphate:oxaloacetate carboxy-lyase (adding phosphate;phosphoenolpyruvate-forming), EC 4.1.1.31
   H(+) + oxaloacetate + phosphate <-> CO(2) + H2O + phosphoenolpyruvate  (intracellular)
   Genes: DMR_26700

24. ATP:pyruvate,water phosphotransferase, EC 2.7.9.2
   H2O + pyruvate + ATP <-> 2 H(+) + AMP + phosphoenolpyruvate + phosphate  (intracellular)
   Genes: DMR_28090 or DMR_35020 or DMR_37260 or DMR_38720 or DMR_42440 or DMR_05180 or MetaCyc_GHJL_2838_MONOMER

25. citrate hydro-lyase (cis-aconitate-forming), EC 4.2.1.3, 4.2.1.4
   H2O + cis-aconitate(3-) <-> citrate  (intracellular)
   Genes: DMR_39020 or MetaCyc_GHJL_3955_MONOMER

26. (S)-3-Hydroxybutanoyl-CoA hydro-lyase, EC 4.2.1.-, 4.2.1.116, 4.2.1.17, 4.2.1.55
   H2O + crotonoyl-CoA(4-) <-> (S)-3-hydroxybutanoyl-CoA(4-)  (intracellular)
   Genes: MetaCyc_GHJL_1190_MONOMER

Genes: DMR_06660, DMR_17770, DMR_19670, MetaCyc_GHJL_673_MONOMER, MetaCyc_GHJL_1795_MONOMER, MetaCyc_GHJL_1989_MONOMER, DMR_07360, DMR_07370, DMR_07380, DMR_07390, DMR_18760, DMR_18770, DMR_18780, DMR_31800, DMR_18800, DMR_05730, DMR_05740, DMR_17240, DMR_34300, DMR_34310, MetaCyc_GHJL_579_MONOMER, MetaCyc_GHJL_1742_MONOMER, MetaCyc_GHJL_3475_MONOMER, DMR_39020, MetaCyc_GHJL_3955_MONOMER, DMR_28100, MetaCyc_GHJL_2839_MONOMER, DMR_28220, DMR_28090, DMR_35020, DMR_37260, DMR_38720, DMR_42440, DMR_05180, MetaCyc_GHJL_2838_MONOMER, DMR_12710, DMR_05760, DMR_05770, DMR_05780, DMR_34270, DMR_34280, DMR_34290, DMR_16040, MetaCyc_GHJL_1618_MONOMER, DMR_11650, MetaCyc_GHJL_1176_MONOMER, DMR_19370, DMR_25780, DMR_03270, DMR_37500, DMR_44060, DMR_45000, DMR_14270, DMR_p1_00300, DMR_p1_00310, DMR_20070, DMR_15780, DMR_26700, DMR_15740, DMR_15750, DMR_15760, DMR_24440, DMR_24450, DMR_24460, DMR_37450, DMR_37460, DMR_43540, MetaCyc_GHJL_1587_MONOMER, MetaCyc_GHJL_1588_MONOMER, MetaCyc_GHJL_1589_MONOMER, MetaCyc_GHJL_2471_MONOMER, MetaCyc_GHJL_2472_MONOMER, MetaCyc_GHJL_2473_MONOMER, MetaCyc_GHJL_3793_MONOMER, MetaCyc_GHJL_3794_MONOMER, MetaCyc_GHJL_4409_MONOMER, MetaCyc_GHJL_4410_MONOMER, MetaCyc_GHJL_1190_MONOMER, MetaCyc_GHJL_3802_MONOMER